# Arginine biosynthesis - Actinobacillus suis H91-0380
KEGG pathway asi00220
Organism: Actinobacillus suis H91-0380 (Prokaryotes > Bacteria > other Gammaproteobacteria > Actinobacillus)
The steps and any description are KEGG's general ones. This genome's genes are matched to them by orthology.
Class: Metabolism > Amino acid metabolism

Ornithine biosynthesis, glutamate => ornithine (module M00028, complete in this genome)
Step 1: L-Glutamate => N-Acetyl-L-glutamate. Acetyl-CoA + L-Glutamate <=> CoA + N-Acetyl-L-glutamate (R00259, EC 2.3.1.1). Catalysed by amino-acid N-acetyltransferase: ASU2_03570.
Step 2: N-Acetyl-L-glutamate => N-Acetyl-L-glutamate 5-phosphate. ATP + N-Acetyl-L-glutamate <=> ADP + N-Acetyl-L-glutamate 5-phosphate (R02649, EC 2.7.2.8). Catalysed by acetylglutamate kinase: ASU2_01255.
Step 3: N-Acetyl-L-glutamate 5-phosphate => N-Acetyl-L-glutamate 5-semialdehyde. N-Acetyl-L-glutamate 5-semialdehyde + Orthophosphate + NADP+ <=> N-Acetyl-L-glutamate 5-phosphate + NADPH + H+ (R03443, EC 1.2.1.38). Catalysed by N-acetyl-gamma-glutamyl-phosphate reductase: ASU2_01250.
Step 4: N-Acetyl-L-glutamate 5-semialdehyde => N-Acetylornithine. N-Acetylornithine + 2-Oxoglutarate <=> N-Acetyl-L-glutamate 5-semialdehyde + L-Glutamate (R02283, EC 2.6.1.11). Catalysed by acetylornithine/N-succinyldiaminopimelate aminotransferase: ASU2_01260.
Step 5: N-Acetylornithine => L-Ornithine. N-Acetylornithine + H2O <=> Acetate + L-Ornithine (R00669, EC 3.5.1.16). Catalysed by acetylornithine deacetylase: ASU2_05730.

Arginine biosynthesis, ornithine => arginine (module M00844, complete in this genome)
Step 1: Carbamoyl phosphate + L-Ornithine => L-Citrulline. Carbamoyl phosphate + L-Ornithine <=> Orthophosphate + L-Citrulline (R01398, EC 2.1.3.3). Catalysed by ornithine carbamoyltransferase: ASU2_07170.
Step 2: L-Citrulline + L-Aspartate => N-(L-Arginino)succinate. ATP + L-Citrulline + L-Aspartate <=> AMP + Diphosphate + N-(L-Arginino)succinate (R01954, EC 6.3.4.5). Catalysed by argininosuccinate synthase: ASU2_02475.
Step 3: N-(L-Arginino)succinate => L-Arginine + Fumarate. N-(L-Arginino)succinate <=> Fumarate + L-Arginine (R01086, EC 4.3.2.1). Catalysed by argininosuccinate lyase: ASU2_00805.

Further reactions
- N-Acetyl-L-citrulline => L-Citrulline. N-Acetyl-L-citrulline + H2O <=> Acetate + L-Citrulline (R09107, EC 3.5.1.16). Catalysed by acetylornithine deacetylase: ASU2_05730.
- Ammonia => L-Glutamine. ATP + L-Glutamate + Ammonia <=> ADP + Orthophosphate + L-Glutamine (R00253, EC 6.3.1.2). Catalysed by glutamine synthetase: ASU2_07480.
- Ammonia <=> Carbamoyl phosphate. ATP + Ammonia + HCO3- <=> ADP + Carbamoyl phosphate + H2O (R00150, EC 2.7.2.2). Catalysed by carbamate kinase: ASU2_07175.
- L-Glutamate <=> Ammonia. L-Glutamate + NADP+ + H2O <=> 2-Oxoglutarate + Ammonia + NADPH + H+ (R00248, EC 1.4.1.4). Catalysed by glutamate dehydrogenase (NADP+): ASU2_02515.
- Urea => Ammonia + HCO3-. Urea + 2 H2O <=> HCO3- + 2 Ammonia (R13420, EC 3.5.1.5). Catalysed by urease subunit alpha: ureC (ASU2_09490); urease subunit beta: ureB (ASU2_09485); urease subunit gamma: ureA (ASU2_09480).
- 2-Oxoglutarate => L-Glutamate. L-Alanine + 2-Oxoglutarate <=> Pyruvate + L-Glutamate (R00258, EC 2.6.1.2). Catalysed by alanine-synthesizing transaminase: ASU2_01155.
- 2-Oxoglutarate => L-Glutamate. L-Aspartate + 2-Oxoglutarate <=> Oxaloacetate + L-Glutamate (R00355, EC 2.6.1.1). Catalysed by aspartate aminotransferase: ASU2_03740.

Modules complete in this genome
- Ornithine biosynthesis, glutamate => ornithine (M00028)
- Arginine biosynthesis, ornithine => arginine (M00844)
